Murein Recycling in an organism or community that the file does not name
Subsystem of P1_A12 (Mvgnu/glyclact), a genome-scale metabolic model of an organism or community that the file does not name. It holds 38 reactions and 45 genes.
The model file names no subsystems; reactions are grouped by the subsystem or pathway that their identifiers have in BiGG, VMH, KEGG or MetaCyc, so a group may be only a fragment of its pathway.

1. D-alanine-D-alanine dipeptidase, EC 3.4.13.22
   D-Alanyl-D-alanine + H2O -> 2 D-Alanine  (cytosol)
   Genes: NNCKHBMJ_02200

2. Murein D,D-endopeptidase (murein3px4p) (periplasm)
   H2O + Two disacharide linked murein units, tripeptide crosslinked tetrapeptide (A2pm->D-ala) (middle of chain) -> Two linked disacharide tetrapeptide and tripeptide murein units (uncrosslinked, middle of chain)  (periplasm)
   Genes: NNCKHBMJ_00549 or NNCKHBMJ_01059 or NNCKHBMJ_01868 or NNCKHBMJ_01922 or NNCKHBMJ_02066 or NNCKHBMJ_02521 or NNCKHBMJ_04541

3. Murein lytic transglycosylase (murein4p3p) (periplasm)
   Two linked disacharide tetrapeptide and tripeptide murein units (uncrosslinked, middle of chain) -> N-Acetyl-D-glucosamine(anhydrous)N-Acetylmuramyl-tripeptide + N-Acetyl-D-glucosamine(anhydrous)N-Acetylmuramyl-tetrapeptide  (periplasm)
   Genes: NNCKHBMJ_00487 or NNCKHBMJ_00864 or NNCKHBMJ_02759 or NNCKHBMJ_03142 or NNCKHBMJ_03286 or NNCKHBMJ_03520 or NNCKHBMJ_03892 or NNCKHBMJ_03994

4. N-Acetyl-D-glucosamine(anhydrous)N-Acetylmuramyl-tripeptide amidase (periplasm)
   N-Acetyl-D-glucosamine(anhydrous)N-Acetylmuramyl-tripeptide + H2O -> L-alanine-D-glutamate-meso-2,6-diaminoheptanedioate + N-Acetyl-D-glucosamine(anhydrous)N-Acetylmuramic acid  (periplasm)
   Genes: NNCKHBMJ_01831 or NNCKHBMJ_03146 or NNCKHBMJ_03762 or NNCKHBMJ_04109

5. Tripeptide (LalaDgluMdap) transport via ABC system (periplasm)
   L-alanine-D-glutamate-meso-2,6-diaminoheptanedioate [periplasm] + ATP [cytosol] + H2O [cytosol] -> L-alanine-D-glutamate-meso-2,6-diaminoheptanedioate [cytosol] + ADP [cytosol] + H+ [cytosol] + Phosphate [cytosol]
   Genes: (NNCKHBMJ_01924 and NNCKHBMJ_01925 and NNCKHBMJ_01926 and NNCKHBMJ_01927) or (NNCKHBMJ_02345 and NNCKHBMJ_02421 and NNCKHBMJ_02422 and NNCKHBMJ_02423 and NNCKHBMJ_02424) or (NNCKHBMJ_02421 and NNCKHBMJ_02422 and NNCKHBMJ_02423 and NNCKHBMJ_02424 and NNCKHBMJ_02425)

6. L-alanyl-gamma-D-glutamyl-meso-diaminopimelate hydrolase
   L-alanine-D-glutamate-meso-2,6-diaminoheptanedioate + H2O -> Meso-2,6-Diaminoheptanedioate + L-alanine-D-glutamate  (cytosol)
   Genes: NNCKHBMJ_02346

7. L-alanyl-gamma-glutamate epimerase, EC 5.1.1.20
   L-alanine-D-glutamate <-> L-alanine-L-glutamate  (cytosol)
   Genes: NNCKHBMJ_02347

8. L-alanyl-gamma-L-glutamate peptidase, EC 3.4.13.18
   L-alanine-L-glutamate + H2O -> L-Alanine + L-Glutamate  (cytosol)
   Genes: NNCKHBMJ_00938

9. UDP-N-acetylmuramate:L-alanyl-gamma-D-glutamyl-meso-diaminopimelate ligase
   L-alanine-D-glutamate-meso-2,6-diaminoheptanedioate + ATP + UDP-N-acetylmuramate -> ADP + H+ + Phosphate + UDP-N-acetylmuramoyl-L-alanyl-D-gamma-glutamyl-meso-2,6-diaminopimelate  (cytosol)
   Genes: NNCKHBMJ_03695

10. GlcNAc-anhMurNAc transport in via proton symport (periplasm)
   N-Acetyl-D-glucosamine(anhydrous)N-Acetylmuramic acid [periplasm] + H+ [periplasm] -> N-Acetyl-D-glucosamine(anhydrous)N-Acetylmuramic acid [cytosol] + H+ [cytosol]
   Genes: NNCKHBMJ_01128

11. N-Acetyl-D-glucosamine(anhydrous)N-Acetylmuramyl beta -1,4-N-acetylglucosaminidase
   N-Acetyl-D-glucosamine(anhydrous)N-Acetylmuramic acid + H2O -> N-Acetyl-D-glucosamine + 1,6-anhydrous-N-Acetylmuramate  (cytosol)
   Genes: NNCKHBMJ_00513

12. N-acetylglucosamine kinase, EC 2.7.1.59
   N-Acetyl-D-glucosamine + ATP -> N-Acetyl-D-glucosamine 6-phosphate + ADP + H+  (cytosol)
   Genes: NNCKHBMJ_00526

13. 1,6-anhydrous-N-Acetylmuramate kinase
   1,6-anhydrous-N-Acetylmuramate + ATP + H2O -> N-acetylmuramate 6-phosphate + ADP + H+  (cytosol)
   Genes: NNCKHBMJ_04555

14. GlcNAc-anhMurNAc tripeptide transport in via proton symport (periplasm)
   N-Acetyl-D-glucosamine(anhydrous)N-Acetylmuramyl-tripeptide [periplasm] + H+ [periplasm] -> N-Acetyl-D-glucosamine(anhydrous)N-Acetylmuramyl-tripeptide [cytosol] + H+ [cytosol]
   Genes: NNCKHBMJ_01128

15. N-Acetyl-D-glucosamine(anhydrous)N-Acetylmuramyl-tripeptide amidase
   N-Acetyl-D-glucosamine(anhydrous)N-Acetylmuramyl-tripeptide + H2O -> L-alanine-D-glutamate-meso-2,6-diaminoheptanedioate + N-Acetyl-D-glucosamine(anhydrous)N-Acetylmuramic acid  (cytosol)
   Genes: NNCKHBMJ_03397

16. N-Acetyl-D-glucosamine(anhydrous)N-Acetylmuramyl-tripeptide beta -1,4-N-acetylglucosaminidase
   N-Acetyl-D-glucosamine(anhydrous)N-Acetylmuramyl-tripeptide + H2O -> N-Acetyl-D-glucosamine + 1,6-anhydrous-N-Acetylmuramyl-tripeptide  (cytosol)
   Genes: NNCKHBMJ_00513

17. Anhydrous-N-Acetylmuramyl-tripeptide amidase
   1,6-anhydrous-N-Acetylmuramyl-tripeptide + H2O -> L-alanine-D-glutamate-meso-2,6-diaminoheptanedioate + 1,6-anhydrous-N-Acetylmuramate  (cytosol)
   Genes: NNCKHBMJ_03397

18. N-Acetyl-D-glucosamine(anhydrous)N-Acetylmuramyl-tetrapeptide amidase (periplasm)
   N-Acetyl-D-glucosamine(anhydrous)N-Acetylmuramyl-tetrapeptide + H2O -> L-alanine-D-glutamate-meso-2,6-diaminoheptanedioate-D-alanine + N-Acetyl-D-glucosamine(anhydrous)N-Acetylmuramic acid  (periplasm)
   Genes: NNCKHBMJ_01831 or NNCKHBMJ_03146 or NNCKHBMJ_03762 or NNCKHBMJ_04109

19. Tetrapeptide L,D-carboxypeptidase (periplasm)
   L-alanine-D-glutamate-meso-2,6-diaminoheptanedioate-D-alanine + H2O -> L-alanine-D-glutamate-meso-2,6-diaminoheptanedioate + D-Alanine  (periplasm)
   Genes: NNCKHBMJ_01922

20. Tetrapeptide (LalaDgluMdapDala) transport via ABC system (periplasm)
   L-alanine-D-glutamate-meso-2,6-diaminoheptanedioate-D-alanine [periplasm] + ATP [cytosol] + H2O [cytosol] -> L-alanine-D-glutamate-meso-2,6-diaminoheptanedioate-D-alanine [cytosol] + ADP [cytosol] + H+ [cytosol] + Phosphate [cytosol]
   Genes: (NNCKHBMJ_01924 and NNCKHBMJ_01925 and NNCKHBMJ_01926 and NNCKHBMJ_01927) or (NNCKHBMJ_02421 and NNCKHBMJ_02422 and NNCKHBMJ_02423 and NNCKHBMJ_02424) or (NNCKHBMJ_02421 and NNCKHBMJ_02422 and NNCKHBMJ_02423 and NNCKHBMJ_02424 and NNCKHBMJ_02425)

21. Tetrapeptide L,D-carboxypeptidase
   L-alanine-D-glutamate-meso-2,6-diaminoheptanedioate-D-alanine + H2O -> L-alanine-D-glutamate-meso-2,6-diaminoheptanedioate + D-Alanine  (cytosol)
   Genes: NNCKHBMJ_02760

22. UDP-N-acetylmuramate:L-alanyl-gamma-D-glutamyl-meso-diaminopimelate-D-alanine ligase
   L-alanine-D-glutamate-meso-2,6-diaminoheptanedioate-D-alanine + ATP + UDP-N-acetylmuramate -> ADP + H+ + Phosphate + UDP-N-acetylmuramoyl-L-alanyl-D-gamma-glutamyl-meso-2,6-diaminopimelate-D-alanine  (cytosol)
   Genes: NNCKHBMJ_03695

23. UDP-N-acetylmuramoyl-L-alanyl-D-gamma-glutamyl-meso-2,6-diaminopimelate-D-alanine L,D-carboxypeptidase
   H2O + UDP-N-acetylmuramoyl-L-alanyl-D-gamma-glutamyl-meso-2,6-diaminopimelate-D-alanine -> D-Alanine + UDP-N-acetylmuramoyl-L-alanyl-D-gamma-glutamyl-meso-2,6-diaminopimelate  (cytosol)
   Genes: NNCKHBMJ_02760

24. N-Acetyl-D-glucosamine(anhydrous)N-Acetylmuramyl-tetrapeptide L,D-carboxypeptidase (periplasmic)
   N-Acetyl-D-glucosamine(anhydrous)N-Acetylmuramyl-tetrapeptide + H2O -> D-Alanine + N-Acetyl-D-glucosamine(anhydrous)N-Acetylmuramyl-tripeptide  (periplasm)
   Genes: NNCKHBMJ_01922

25. GlcNAc-anhMurNAc tetrapeptide transport in via proton symport (periplasm)
   N-Acetyl-D-glucosamine(anhydrous)N-Acetylmuramyl-tetrapeptide [periplasm] + H+ [periplasm] -> N-Acetyl-D-glucosamine(anhydrous)N-Acetylmuramyl-tetrapeptide [cytosol] + H+ [cytosol]
   Genes: NNCKHBMJ_01128

26. N-Acetyl-D-glucosamine(anhydrous)N-Acetylmuramyl-tetrapeptide amidase
   N-Acetyl-D-glucosamine(anhydrous)N-Acetylmuramyl-tetrapeptide + H2O -> L-alanine-D-glutamate-meso-2,6-diaminoheptanedioate-D-alanine + N-Acetyl-D-glucosamine(anhydrous)N-Acetylmuramic acid  (cytosol)
   Genes: NNCKHBMJ_03397

27. N-Acetyl-D-glucosamine(anhydrous)N-Acetylmuramyl-tetrapeptide L,D-carboxypeptidase
   N-Acetyl-D-glucosamine(anhydrous)N-Acetylmuramyl-tetrapeptide + H2O -> D-Alanine + N-Acetyl-D-glucosamine(anhydrous)N-Acetylmuramyl-tripeptide  (cytosol)
   Genes: NNCKHBMJ_02760

28. N-Acetyl-D-glucosamine(anhydrous)N-Acetylmuramyl-tetrapeptide beta -1,4-N-acetylglucosaminidase
   N-Acetyl-D-glucosamine(anhydrous)N-Acetylmuramyl-tetrapeptide + H2O -> N-Acetyl-D-glucosamine + 1,6-anhydrous-N-Acetylmuramyl-tetrapeptide  (cytosol)
   Genes: NNCKHBMJ_00513

29. Anhydrous-N-Acetylmuramyl-tetrapeptide amidase
   1,6-anhydrous-N-Acetylmuramyl-tetrapeptide + H2O -> L-alanine-D-glutamate-meso-2,6-diaminoheptanedioate-D-alanine + 1,6-anhydrous-N-Acetylmuramate  (cytosol)
   Genes: NNCKHBMJ_03397

30. Anhydrous-N-Acetylmuramyl-tetrapeptide L,D-carboxypeptidase
   1,6-anhydrous-N-Acetylmuramyl-tetrapeptide + H2O -> D-Alanine + 1,6-anhydrous-N-Acetylmuramyl-tripeptide  (cytosol)
   Genes: NNCKHBMJ_02760

31. Murein D,D-endopeptidase (murein5px4p) (periplasm)
   H2O + Two disacharide linked murein units, pentapeptide crosslinked tetrapeptide (A2pm->D-ala) (middle of chain) -> Two linked disacharide pentapeptide and tetrapeptide murein units (uncrosslinked, middle of chain)  (periplasm)
   Genes: NNCKHBMJ_00549 or NNCKHBMJ_01059 or NNCKHBMJ_01868 or NNCKHBMJ_01922 or NNCKHBMJ_02066 or NNCKHBMJ_02521 or NNCKHBMJ_04541

32. Murein D,D-endopeptidase (murein4px4px4p) (periplasm)
   H2O + Three disacharide linked murein units (tetrapeptide crosslinked tetrapeptide (A2pm->D-ala) & tetrapeptide corsslinked tetrapeptide (A2pm->D-ala)) (middle of chain) -> Three disacharide linked murein units (tetrapeptide crosslinked tetrapeptide (A2pm->D-ala), one uncrosslinked tetrapaptide) (middle of chain)  (periplasm)
   Genes: NNCKHBMJ_00549 or NNCKHBMJ_01059 or NNCKHBMJ_01868 or NNCKHBMJ_01922 or NNCKHBMJ_02066 or NNCKHBMJ_02521 or NNCKHBMJ_04541

33. Murein lytic transglycosylase (murein4px4p4p) (periplasm)
   Three disacharide linked murein units (tetrapeptide crosslinked tetrapeptide (A2pm->D-ala), one uncrosslinked tetrapaptide) (middle of chain) -> N-Acetyl-D-glucosamine(anhydrous)N-Acetylmuramyl-tetrapeptide + Two disacharide linked murein units, tetrapeptide corsslinked tetrapeptide (A2pm->D-ala) (middle of chain)  (periplasm)
   Genes: NNCKHBMJ_00487 or NNCKHBMJ_00864 or NNCKHBMJ_02759 or NNCKHBMJ_03142 or NNCKHBMJ_03286 or NNCKHBMJ_03520 or NNCKHBMJ_03892 or NNCKHBMJ_03994

34. Murein D,D-endopeptidase (murein4px4p) (periplasm)
   H2O + Two disacharide linked murein units, tetrapeptide corsslinked tetrapeptide (A2pm->D-ala) (middle of chain) -> Two linked disacharide tetrapeptide murein units (uncrosslinked, middle of chain)  (periplasm)
   Genes: NNCKHBMJ_00549 or NNCKHBMJ_01059 or NNCKHBMJ_01868 or NNCKHBMJ_01922 or NNCKHBMJ_02066 or NNCKHBMJ_02521 or NNCKHBMJ_04541

35. Murein lytic transglycosylase (murein4p4p) (periplasm)
   Two linked disacharide tetrapeptide murein units (uncrosslinked, middle of chain) -> 2 N-Acetyl-D-glucosamine(anhydrous)N-Acetylmuramyl-tetrapeptide  (periplasm)
   Genes: NNCKHBMJ_00487 or NNCKHBMJ_00864 or NNCKHBMJ_02759 or NNCKHBMJ_03142 or NNCKHBMJ_03286 or NNCKHBMJ_03520 or NNCKHBMJ_03892 or NNCKHBMJ_03994

36. Murein L,D-endopeptidase (murein3px3p) (periplasm)
   H2O + Two disacharide linked murein units, tripeptide crosslinked tripeptide (A2pm->A2pm) (middle of chain) -> Two linked disacharide tripeptide murein units (uncrosslinked, middle of chain)  (periplasm)
   Genes: NNCKHBMJ_00634 or NNCKHBMJ_01605 or NNCKHBMJ_02066 or NNCKHBMJ_03071 or NNCKHBMJ_03208 or NNCKHBMJ_04067

37. Murein lytic transglycosylase (murein3p3p) (periplasm)
   Two linked disacharide tripeptide murein units (uncrosslinked, middle of chain) -> 2 N-Acetyl-D-glucosamine(anhydrous)N-Acetylmuramyl-tripeptide  (periplasm)
   Genes: NNCKHBMJ_00487 or NNCKHBMJ_00864 or NNCKHBMJ_02759 or NNCKHBMJ_03142 or NNCKHBMJ_03286 or NNCKHBMJ_03520 or NNCKHBMJ_03892 or NNCKHBMJ_03994

38. Murein L,D-endopeptidase (murein5px3p) (periplasm)
   H2O + Two disacharide linked murein units, pentapeptide corsslinked tripeptide (A2pm->A2pm) (middle of chain) -> Two linked disacharide pentapeptide and tripeptide murein units (uncrosslinked, middle of chain)  (periplasm)
   Genes: NNCKHBMJ_00634 or NNCKHBMJ_01605 or NNCKHBMJ_02066 or NNCKHBMJ_03071 or NNCKHBMJ_03208 or NNCKHBMJ_04067